Heme synthesis in Proteus penneri ATCC 35198
Subsystem of AGORA 1.03 Proteus penneri ATCC 35198, a genome-scale metabolic model of Proteus penneri ATCC 35198. It holds 9 reactions and 12 genes.

1. Ferrochelatase, Cytosol
   Fe2+ + Protoporphyrin => 2 H+ + Protoheme  (cytosol)
   Genes: g.1703.peg.108

2. Heme O synthase, EC 2.5.1.-
   Farnesyl diphosphate + H2O + Protoheme => Heme O + Diphosphate  (cytosol)
   Genes: g.1703.peg.1821

3. glutamate-1-semialdehyde aminotransferase, EC 5.4.3.8
   L-Glutamate 1-semialdehyde <=> 5-Amino-4-oxopentanoate  (cytosol)
   Genes: g.1703.peg.1801 or g.1703.peg.1415

4. Porphobilinogen Synthase, EC 4.2.1.24
   2 5-Amino-4-oxopentanoate => 2 H2O + H+ + Porphobilinogen  (cytosol)
   Genes: g.1703.peg.2459 or g.1703.peg.2604

5. Hydroxymethylbilane Synthase, EC 2.5.1.61, 4.3.1.8
   H2O + 4 Porphobilinogen => Hydroxymethylbilane + 4 Ammonium  (cytosol)
   Genes: g.1703.peg.1312

6. Uroporphyrinogen-Iii Synthase, EC 4.2.1.75
   Hydroxymethylbilane => H2O + Uroporphyrinogen III  (cytosol)
   Genes: g.1703.peg.1678

7. Uroporphyrinogen Decarboxylase (Uroporphyrinogen Iii), EC 4.1.1.37
   4 H+ + Uroporphyrinogen III => 4 CO2 + Coproporphyrinogen III  (cytosol)
   Genes: g.1703.peg.628 or g.1703.peg.847 or g.1703.peg.468

8. Coproporphyrinogen Oxidase (O2 Required), EC 1.3.3.3
   Coproporphyrinogen III + 2 H+ + O2 => 2 CO2 + 2 H2O + Protoporphyrinogen IX  (cytosol)
   Genes: g.1703.peg.3056

9. uroporphyrinogen decarboxylase (uroporphyrinogen I)
   UroporphyrinogenI + 4 H+ => 4 CO2 + Coproporphyrinogen I  (cytosol)
   Genes: g.1703.peg.468 or g.1703.peg.847 or g.1703.peg.628

Genes: g.1703.peg.3056, g.1703.peg.108, g.1703.peg.1801, g.1703.peg.1415, g.1703.peg.1821, g.1703.peg.1312, g.1703.peg.2459, g.1703.peg.2604, g.1703.peg.1678, g.1703.peg.628, g.1703.peg.847, g.1703.peg.468